Model Exported from COBRA Toolbox (sybirg/S12_gem): D-galacturonate degradation II
Organism: an organism or community that the file does not name
3 reactions and 4 genes.

1. 5-dehydro-4-deoxy-D-glucarate dehydratase
   5-dehydro-4-deoxy-D-glucarate + H+ -> CO2 + 2,5-dioxopentanoate + H2O  (unknownCompartment1)
   Genes: RPPX_RS20380

2. alpha-ketoglutaric semialdehyde dehydrogenase;2,5-dioxovalerate dehydrogenase;alpha-ketoglutarate semialdehyde dehydrogenase;2,5-dioxopentanoate dehydrogenase
   2,5-dioxopentanoate + NADP+ + H2O -> 2-oxoglutarate + NADPH + 2 H+  (unknownCompartment1)
   Genes: RPPX_RS02910 or RPPX_RS24425

3. D-galacturonate dehydrogenase
   beta-D-galacturonate + NAD+ -> D-galactaro-1,5-lactone + NADH + H+  (unknownCompartment1)
   Genes: RPPX_RS03280
   Evidence: PMID 22493433